Reactions with no subsystem in an organism or community that the file does not name (part 5 of 47)
Subsystem of Mergem of draft translated to metanetx (mergem v1.1.0) (natJimenez/eukaryo_methods), a genome-scale metabolic model of an organism or community that the file does not name. It holds 3532 reactions and 4302 genes.

- H2O + Phosphatidylcholine (homo sapiens) -> R total 2 position + 1-Palmitoleoylglycerophosphocholine (Delta 9) + H+ in the cytosol. Formation of 1-Palmitoleoylglycerophosphocholine (Delta 9) by Phospholipase A2, encoded by gp___ONE____ZERO____ZERO____SEVEN____FIVE____ONE____FOUR____TWO____ONE__ or gp___ONE____ZERO____ZERO____SEVEN____FIVE____FOUR____ONE____THREE____SIX__ or gp___ONE____ZERO____ZERO____SEVEN____SIX____ONE____FOUR____EIGHT____NINE__ or gp___ONE____ZERO____ZERO____SEVEN____FIVE____ZERO____NINE____TWO____SEVEN__ or gp___ONE____ZERO____ZERO____SEVEN____SIX____SEVEN____THREE____TWO____FOUR__ or gp___ONE____ZERO____ZERO____SEVEN____FIVE____FOUR____FOUR____TWO____SIX__ or gp___ONE____ZERO____ZERO____SEVEN____FIVE____FIVE____ZERO____ZERO____FIVE__ or gp___ONE____ZERO____ZERO____SEVEN____SEVEN____ONE____SEVEN____FIVE____SIX__ or gp___ONE____ZERO____ZERO____SEVEN____SEVEN____ZERO____EIGHT____NINE____FOUR__ or gp___ONE____ZERO____ZERO____SEVEN____FIVE____ONE____TWO____SIX____FIVE__ or gp___ONE____ZERO____ZERO____SIX____EIGHT____TWO____FIVE____THREE____FIVE__ or gp___ONE____ZERO____ZERO____SEVEN____SEVEN____FOUR____SIX____ZERO____SEVEN__ or gp___ONE____ZERO____ZERO____SEVEN____SIX____ONE____TWO____TWO____SIX__ or gp___ONE____ZERO____ZERO____SEVEN____SIX____THREE____TWO____NINE____TWO__.
- Phosphatidylcholine (homo sapiens) + H2O -> H+ + R total 2 position + 1-Stearoylglycerophosphocholine in the cytosol. Formation of 1-Stearoylglycerophosphocholine by Phospholipase A2, encoded by gp___ONE____ZERO____ZERO____SEVEN____FIVE____ONE____FOUR____TWO____ONE__ or gp___ONE____ZERO____ZERO____SEVEN____FIVE____FOUR____ONE____THREE____SIX__ or gp___ONE____ZERO____ZERO____SEVEN____SIX____ONE____FOUR____EIGHT____NINE__ or gp___ONE____ZERO____ZERO____SEVEN____FIVE____ZERO____NINE____TWO____SEVEN__ or gp___ONE____ZERO____ZERO____SEVEN____SIX____SEVEN____THREE____TWO____FOUR__ or gp___ONE____ZERO____ZERO____SEVEN____FIVE____FOUR____FOUR____TWO____SIX__ or gp___ONE____ZERO____ZERO____SEVEN____FIVE____FIVE____ZERO____ZERO____FIVE__ or gp___ONE____ZERO____ZERO____SEVEN____SEVEN____ONE____SEVEN____FIVE____SIX__ or gp___ONE____ZERO____ZERO____SEVEN____SEVEN____ZERO____EIGHT____NINE____FOUR__ or gp___ONE____ZERO____ZERO____SEVEN____FIVE____ONE____TWO____SIX____FIVE__ or gp___ONE____ZERO____ZERO____SIX____EIGHT____TWO____FIVE____THREE____FIVE__ or gp___ONE____ZERO____ZERO____SEVEN____SEVEN____FOUR____SIX____ZERO____SEVEN__ or gp___ONE____ZERO____ZERO____SEVEN____SIX____ONE____TWO____TWO____SIX__ or gp___ONE____ZERO____ZERO____SEVEN____SIX____THREE____TWO____NINE____TWO__.
- H2O + Phosphatidylcholine (homo sapiens) -> R total 2 position + Lysophosphatidylcholine (homo sapiens) + H+ in the cytosol. Phospholipase A2, encoded by gp___ONE____ZERO____ZERO____SEVEN____FIVE____ONE____FOUR____TWO____ONE__ or gp___ONE____ZERO____ZERO____SEVEN____FIVE____FOUR____ONE____THREE____SIX__ or gp___ONE____ZERO____ZERO____SEVEN____SIX____ONE____FOUR____EIGHT____NINE__ or gp___ONE____ZERO____ZERO____SEVEN____FIVE____ZERO____NINE____TWO____SEVEN__ or gp___ONE____ZERO____ZERO____SEVEN____SIX____SEVEN____THREE____TWO____FOUR__ or gp___ONE____ZERO____ZERO____SEVEN____FIVE____FOUR____FOUR____TWO____SIX__ or gp___ONE____ZERO____ZERO____SEVEN____FIVE____FIVE____ZERO____ZERO____FIVE__ or gp___ONE____ZERO____ZERO____SEVEN____SEVEN____ONE____SEVEN____FIVE____SIX__ or gp___ONE____ZERO____ZERO____SEVEN____SEVEN____ZERO____EIGHT____NINE____FOUR__ or gp___ONE____ZERO____ZERO____SEVEN____SIX____FOUR____FIVE____NINE____THREE__ or gp___ONE____ZERO____ZERO____SEVEN____FIVE____SIX____TWO____ZERO____EIGHT__ or gp___ONE____ZERO____ZERO____SEVEN____FIVE____THREE____EIGHT____THREE____FIVE__ or gp___ONE____ZERO____ZERO____SEVEN____SIX____FIVE____SEVEN____FIVE____FIVE__ or gp___ONE____ZERO____ZERO____SEVEN____FIVE____FOUR____SEVEN____ONE____TWO__.
- Ceramide (homo sapiens) + Phosphatidylcholine (homo sapiens) -> Diacylglycerol (homo sapiens) + Sphingomyelin (homo sapiens) in the cytosol. Sphingomyelin synthase (homo sapiens), encoded by gp___ONE____ZERO____ZERO____SEVEN____SIX____SIX____SEVEN____ONE____NINE__.
- ATP + Diacylglycerol (homo sapiens) -> Phosphatidic acid (homo sapiens) + ADP + H+ in the cytosol. Diacylglycerol phosphate kinase (homo sapiens), encoded by gp___ONE____ZERO____ZERO____SEVEN____SEVEN____ZERO____FOUR____THREE____ZERO__ or gp___ONE____ZERO____ZERO____SEVEN____FIVE____THREE____THREE____FOUR____THREE__ or gp___ONE____ZERO____ZERO____SEVEN____FIVE____ONE____NINE____NINE____ONE__ or gp___ONE____ZERO____ZERO____SEVEN____SIX____NINE____TWO____EIGHT____FOUR__ or gp___ONE____ZERO____ZERO____SEVEN____FIVE____SEVEN____TWO____TWO____FOUR__ or gp___ONE____ZERO____ZERO____SEVEN____SEVEN____ONE____EIGHT____TWO____ONE__ or gp___ONE____ZERO____ZERO____SEVEN____SIX____NINE____SEVEN____SEVEN____NINE__ or gp___ONE____ZERO____ZERO____SEVEN____SIX____FIVE____ONE____ONE____THREE__ or gp___ONE____ZERO____ZERO____SEVEN____SEVEN____ONE____THREE____EIGHT____SEVEN__.
- Rtotal3coa c + Diacylglycerol (homo sapiens) -> CoA + Triacylglycerol (homo sapiens) in the cytosol. Diacylglycerol acyltransferase, encoded by gp___ONE____ZERO____ZERO____SEVEN____FIVE____FIVE____NINE____EIGHT____FIVE__ or gp___ONE____ZERO____ZERO____SEVEN____SEVEN____FOUR____NINE____EIGHT____ONE__.
- H2O + Triacylglycerol (homo sapiens) -> R total 3 position + Diacylglycerol (homo sapiens) + H+ in the cytosol. Lipase, encoded by gp___ONE____ZERO____ZERO____SIX____EIGHT____NINE____ONE____NINE____ONE__ or gp___ONE____ZERO____ZERO____SEVEN____FIVE____SIX____NINE____SEVEN____THREE__ or gp___ONE____ZERO____ZERO____SEVEN____SEVEN____ONE____FIVE____FOUR____NINE__ or gp___ONE____ZERO____ZERO____SEVEN____SIX____EIGHT____NINE____SEVEN____NINE__.
- Diacylglycerol (homo sapiens) + H2O -> Rtotal c + Monoacylglycerol 2 (homo sapiens) + H+ in the cytosol. Lipase, encoded by gp___ONE____ZERO____ZERO____SIX____EIGHT____NINE____ONE____NINE____ONE__ or gp___ONE____ZERO____ZERO____SEVEN____SEVEN____ONE____FIVE____FOUR____NINE__.
- H2O + Monoacylglycerol 2 (homo sapiens) -> R total 2 position + Glycerol + H+ in the cytosol. Lipase, encoded by gp___ONE____ZERO____ZERO____SEVEN____SIX____SEVEN____FOUR____FIVE____FIVE__.
- D-Glyceraldehyde + NADPH + H+ <-> Glycerol + NADP+ in the cytosol. Alcohol dehydrogenase  glycerol  NADP, encoded by gp___ONE____ZERO____ZERO____SEVEN____FIVE____ONE____TWO____SEVEN____TWO__ or gp___ONE____ZERO____ZERO____SIX____EIGHT____NINE____ONE____ZERO____SIX__.
- ATP + Glycerol -> Glycerol 3-phosphate + H+ + ADP in the cytosol. Glycerol kinase, encoded by gp___ONE____ZERO____ZERO____SEVEN____FIVE____THREE____ONE____FOUR____ZERO__.
- FAD + Glycerol 3-phosphate -> Dihydroxyacetone phosphate + FADH2 in the cytosol. Glycerol-3-phosphate dehydrogenase (FAD), encoded by gp___ONE____ZERO____ZERO____SEVEN____SIX____SIX____ONE____TWO____EIGHT__.
- D-Fructose 1-phosphate <-> Dihydroxyacetone phosphate + D-Glyceraldehyde in the cytosol. D Fructose 1 phosphate D glyceraldehyde 3 phosphate lyase, encoded by gp___ONE____ZERO____ZERO____SEVEN____SEVEN____ONE____SEVEN____ONE____SEVEN__ or gp___ONE____ZERO____ZERO____SEVEN____FIVE____FIVE____ONE____SEVEN____NINE__ or gp___ONE____ZERO____ZERO____SEVEN____SIX____ZERO____SEVEN____FOUR____NINE__.
- D-Tagatose-1-phosphate <-> Dihydroxyacetone phosphate + D-Glyceraldehyde in the cytosol. D-Tagatose 1-phosphate D-glyceraldehyde-3-phosphate-lyase, encoded by gp___ONE____ZERO____ZERO____SEVEN____FIVE____FIVE____ONE____SEVEN____NINE__.
- D-Xylulose 1-phosphate <-> Dihydroxyacetone phosphate + Glycolaldehyde in the cytosol. D-Fructose 1-phosphate D-glyceraldehyde-3-phosphate-lyase, encoded by gp___ONE____ZERO____ZERO____SEVEN____SEVEN____ONE____SEVEN____ONE____SEVEN__ or gp___ONE____ZERO____ZERO____SEVEN____FIVE____FIVE____ONE____SEVEN____NINE__ or gp___ONE____ZERO____ZERO____SEVEN____SIX____ZERO____SEVEN____FOUR____NINE__.
- Glycolaldehyde + NAD+ + H2O -> Glycolate + NADH + 2 H+ in the cytosol. Glycolaldehyde dehydrogenase, encoded by gp___ONE____ZERO____ZERO____SEVEN____FIVE____SEVEN____THREE____SEVEN____ONE__ or gp___ONE____ZERO____ZERO____SEVEN____FIVE____EIGHT____NINE____FIVE____ONE__ or gp___ONE____ZERO____ZERO____SEVEN____SEVEN____TWO____THREE____ZERO____FOUR__ or gp___ONE____ZERO____ZERO____SEVEN____FIVE____SEVEN____SIX____FIVE____EIGHT__ or gp___ONE____ZERO____ZERO____SEVEN____SIX____THREE____THREE____THREE____TWO__ or gp___ONE____ZERO____ZERO____SEVEN____FIVE____FIVE____FIVE____NINE____SIX__ or (gp___ONE____ZERO____ZERO____SEVEN____SIX____EIGHT____THREE____SIX____SEVEN__ and gp___ONE____ZERO____ZERO____SEVEN____SIX____EIGHT____SIX____FIVE____FOUR__) or gp___ONE____ZERO____ZERO____SEVEN____FIVE____SIX____FIVE____ZERO____NINE__ or gp___ONE____ZERO____ZERO____SEVEN____SIX____EIGHT____TWO____TWO____SEVEN__.
- O2 + Glycolate -> Glyoxylate + Hydrogen peroxide in the cytosol. Glycolate oxidase, encoded by gp___ONE____ZERO____ZERO____SEVEN____SEVEN____ONE____EIGHT____TWO____SEVEN__ or gp___ONE____ZERO____ZERO____SEVEN____SEVEN____THREE____ONE____SEVEN____ZERO__.
- H2O + NAD+ + Glyoxylate -> 2 H+ + NADH + Oxalate in the cytosol. Glyoxylate oxidase, encoded by gp___ONE____ZERO____ZERO____SIX____EIGHT____NINE____ZERO____SIX____FOUR__ or gp___ONE____ZERO____ZERO____SEVEN____FIVE____ONE____NINE____FIVE____NINE__ or (gp___ONE____ZERO____ZERO____SIX____EIGHT____NINE____ZERO____SIX____FOUR__ and gp___ONE____ZERO____ZERO____SEVEN____SEVEN____ZERO____THREE____FOUR____SEVEN__) or gp___ONE____ZERO____ZERO____SEVEN____SIX____NINE____SEVEN____ONE____ZERO__ or gp___ONE____ZERO____ZERO____SEVEN____SEVEN____ZERO____EIGHT____TWO____ONE__ or gp___ONE____ZERO____ZERO____SEVEN____SEVEN____ZERO____THREE____FOUR____SEVEN__ or gp___ONE____ZERO____ZERO____SEVEN____FIVE____ONE____SIX____SEVEN____TWO__.
- NADPH + Glyoxylate + H+ -> Glycolate + NADP+ in the cytosol. Glycolate dehydrogenase (NADP), encoded by gp___ONE____ZERO____ZERO____SEVEN____FIVE____TWO____SEVEN____FOUR____FOUR__.
- Dihydroxyacetone phosphate + NADH + H+ <-> Glycerol 3-phosphate + NAD+ in the cytosol. Glycerol 3 phosphate dehydrogenase  NAD, encoded by gp___ONE____ZERO____ZERO____SEVEN____SEVEN____TWO____ONE____SEVEN____NINE__.
- Glycerol 3-phosphate + NADP+ <-> Dihydroxyacetone phosphate + H+ + NADPH in the cytosol. Glycerol-3-phosphate dehydrogenase (NADP), encoded by gp___ONE____ZERO____ZERO____SEVEN____SEVEN____TWO____ONE____SEVEN____NINE__.
- Sedoheptulose 1,7-bisphosphate(4-) <-> D-Erythrose 4-phosphate + Dihydroxyacetone phosphate in the cytosol. Sedoheptulose 1,7-bisphosphate D-glyceraldehyde-3-phosphate-lyase Carbon fixation EC:4.1.2.13, encoded by gp___ONE____ZERO____ZERO____SEVEN____SIX____ZERO____SEVEN____FOUR____NINE__ or gp___ONE____ZERO____ZERO____SEVEN____FIVE____FIVE____ONE____SEVEN____NINE__ or gp___ONE____ZERO____ZERO____SEVEN____SEVEN____ONE____SEVEN____ONE____SEVEN__.
- Rtotalcoa c + Glycerol 3-phosphate -> CoA + Lysophosphatidic acid (homo sapiens) + 2 H+ in the cytosol. Glycerol-3-Phosphate Acyltransferase, encoded by gp___ONE____ZERO____ZERO____SEVEN____SIX____ZERO____ONE____THREE____EIGHT__ or gp___ONE____ZERO____ZERO____SEVEN____SIX____NINE____SIX____EIGHT____EIGHT__.
- Rtotal2coa c + Lysophosphatidic acid (homo sapiens) + 2 H+ -> CoA + Phosphatidic acid (homo sapiens) in the cytosol. 1-Acylglycerol-3-Phosphate O-Acyltransferase 1, encoded by gp___ONE____ZERO____ZERO____SEVEN____FIVE____FOUR____NINE____SIX____THREE__ or gp___ONE____ZERO____ZERO____SEVEN____FIVE____ONE____NINE____THREE____NINE__ or gp___ONE____ZERO____ZERO____SEVEN____SIX____ONE____SEVEN____FOUR____THREE__ or gp___ONE____ZERO____ZERO____SEVEN____SIX____THREE____THREE____EIGHT____THREE__ or gp___ONE____ZERO____ZERO____SEVEN____FIVE____SEVEN____EIGHT____SEVEN____FIVE__ or gp___ONE____ZERO____ZERO____SEVEN____FIVE____EIGHT____TWO____ZERO____SIX__ or gp___ONE____ZERO____ZERO____SEVEN____SIX____NINE____SIX____EIGHT____EIGHT__.
- CDP diacylglycerol (homo sapiens) + Glycerol 3-phosphate -> Phosphatidyl glycerol phosphate (homo sapiens) + CMP + H+ in the cytosol. Phosphatidyl-CMP: glycerophosphate phosphatidyltransferase, encoded by gp___ONE____ZERO____ZERO____SIX____EIGHT____NINE____FOUR____FOUR____NINE__.
- H2O + Phosphatidyl glycerol phosphate (homo sapiens) -> Phosphatidylglycerol (homo sapiens) + Phosphate in the cytosol. Phosphatidylglycerol phosphate phosphatase (homo sapiens), encoded by gp___ONE____ZERO____ZERO____SEVEN____SIX____THREE____SIX____FOUR____ZERO__.
- CDP diacylglycerol (homo sapiens) + Phosphatidylglycerol (homo sapiens) -> Cardiolipin (homo sapiens) + CMP + H+ in the cytosol. Cardiolipin synthase (homo sapiens), encoded by gp___ONE____ONE____THREE____EIGHT____THREE____ZERO____EIGHT____ONE____SEVEN__.
- Rtotalcoa c + Monoacylglycerol 2 (homo sapiens) -> CoA + Diacylglycerol (homo sapiens) in the cytosol. Monoacylglycerol acyltransferase, encoded by gp___ONE____ZERO____ZERO____SEVEN____SIX____ONE____ONE____ONE____ONE__ or gp___ONE____ZERO____ZERO____SEVEN____SIX____SIX____EIGHT____FIVE____EIGHT__.
- Ceramide (homo sapiens) + Phosphatidylcholine (homo sapiens) -> Diacylglycerol (homo sapiens) + Sm (D18:1/14:0), Sphingomyelin in the cytosol. Sphingomyelin Synthase, Formation of Sm (D18:1/14:0), encoded by gp___ONE____ZERO____ZERO____SEVEN____SIX____SIX____SEVEN____ONE____NINE__ or gp___ONE____ZERO____ZERO____SEVEN____SIX____ZERO____NINE____ONE____THREE__.
- Ceramide (homo sapiens) + Phosphatidylcholine (homo sapiens) -> Diacylglycerol (homo sapiens) + Sm (D18:1/21:0), Sphingomyelin in the cytosol. Sphingomyelin Synthase, Formation of Sm (D18:1/21:0), encoded by gp___ONE____ZERO____ZERO____SEVEN____SIX____SIX____SEVEN____ONE____NINE__ or gp___ONE____ZERO____ZERO____SEVEN____SIX____ZERO____NINE____ONE____THREE__.
- Phosphatidylcholine (homo sapiens) + Ceramide (homo sapiens) -> Sm (D18:1/22:1), Sphingomyelin + Diacylglycerol (homo sapiens) in the cytosol. Sphingomyelin Synthase, Formation of Sm (D18:1/22:1), encoded by gp___ONE____ZERO____ZERO____SEVEN____SIX____SIX____SEVEN____ONE____NINE__ or gp___ONE____ZERO____ZERO____SEVEN____SIX____ZERO____NINE____ONE____THREE__.
- Ceramide (homo sapiens) + Phosphatidylcholine (homo sapiens) -> Diacylglycerol (homo sapiens) + Sm (D18:1/22:0), Sphingomyelin in the cytosol. Sphingomyelin Synthase, Formation of Sm (D18:1/22:0), encoded by gp___ONE____ZERO____ZERO____SEVEN____SIX____SIX____SEVEN____ONE____NINE__ or gp___ONE____ZERO____ZERO____SEVEN____SIX____ZERO____NINE____ONE____THREE__.
- Ceramide (homo sapiens) + Phosphatidylcholine (homo sapiens) -> Diacylglycerol (homo sapiens) + Sm (D18:0/24:1), Sphingomyelin in the cytosol. Sphingomyelin Synthase, Formation of Sm (D18:0/24:1), encoded by gp___ONE____ZERO____ZERO____SEVEN____SIX____SIX____SEVEN____ONE____NINE__ or gp___ONE____ZERO____ZERO____SEVEN____SIX____ZERO____NINE____ONE____THREE__.
- Ceramide (homo sapiens) + Phosphatidylcholine (homo sapiens) -> Diacylglycerol (homo sapiens) + Sm (D18:0/24:0), Sphingomyelin in the cytosol. Sphingomyelin Synthase, Formation of Sm (D18:0/24:0), encoded by gp___ONE____ZERO____ZERO____SEVEN____SIX____SIX____SEVEN____ONE____NINE__ or gp___ONE____ZERO____ZERO____SEVEN____SIX____ZERO____NINE____ONE____THREE__.
- Ceramide (homo sapiens) + Phosphatidylcholine (homo sapiens) -> Diacylglycerol (homo sapiens) + Sm (D18:0/25:0), Sphingomyelin in the cytosol. Sphingomyelin Synthase, Formation of Sm (D18:0/24:0), encoded by gp___ONE____ZERO____ZERO____SEVEN____SIX____SIX____SEVEN____ONE____NINE__ or gp___ONE____ZERO____ZERO____SEVEN____SIX____ZERO____NINE____ONE____THREE__.
- Ceramide (homo sapiens) + Phosphatidylcholine (homo sapiens) -> Diacylglycerol (homo sapiens) + Sm (D18:1/23:0), Sphingomyelin in the cytosol. Sphingomyelin Synthase, Formation of Sm (D18:1/23:0), encoded by gp___ONE____ZERO____ZERO____SEVEN____SIX____SIX____SEVEN____ONE____NINE__ or gp___ONE____ZERO____ZERO____SEVEN____SIX____ZERO____NINE____ONE____THREE__.
- Ceramide (homo sapiens) + Phosphatidylcholine (homo sapiens) -> Diacylglycerol (homo sapiens) + Sm (D18:1/15:0), Sphingomyelin in the cytosol. Sphingomyelin Synthase, Formation of Sm (D18:1/15:0), encoded by gp___ONE____ZERO____ZERO____SEVEN____SIX____SIX____SEVEN____ONE____NINE__ or gp___ONE____ZERO____ZERO____SEVEN____SIX____ZERO____NINE____ONE____THREE__.
- Ceramide (homo sapiens) + Phosphatidylcholine (homo sapiens) -> Diacylglycerol (homo sapiens) + Sm (D18:1/16:1), Sphingomyelin in the cytosol. Sphingomyelin Synthase, Formation of Sm (D18:1/16:1), encoded by gp___ONE____ZERO____ZERO____SEVEN____SIX____SIX____SEVEN____ONE____NINE__ or gp___ONE____ZERO____ZERO____SEVEN____SIX____ZERO____NINE____ONE____THREE__.
- Ceramide (homo sapiens) + Phosphatidylcholine (homo sapiens) -> Diacylglycerol (homo sapiens) + Sm (D18:1/16:0), Sphingomyelin in the cytosol. Sphingomyelin Synthase, Formation of Sm (D18:1/16:0), encoded by gp___ONE____ZERO____ZERO____SEVEN____SIX____SIX____SEVEN____ONE____NINE__ or gp___ONE____ZERO____ZERO____SEVEN____SIX____ZERO____NINE____ONE____THREE__.
- Ceramide (homo sapiens) + Phosphatidylcholine (homo sapiens) -> Diacylglycerol (homo sapiens) + Sm (D18:1/17:0), Sphingomyelin in the cytosol. Sphingomyelin Synthase, Formation of Sm (D18:1/17:0), encoded by gp___ONE____ZERO____ZERO____SEVEN____SIX____SIX____SEVEN____ONE____NINE__ or gp___ONE____ZERO____ZERO____SEVEN____SIX____ZERO____NINE____ONE____THREE__.
- Phosphatidylcholine (homo sapiens) + Ceramide (homo sapiens) -> Sm (D18:1/18:0), Sphingomyelin + Diacylglycerol (homo sapiens) in the cytosol. Sphingomyelin Synthase, Formation of Sm (D18:1/18:0), encoded by gp___ONE____ZERO____ZERO____SEVEN____SIX____SIX____SEVEN____ONE____NINE__ or gp___ONE____ZERO____ZERO____SEVEN____SIX____ZERO____NINE____ONE____THREE__.
- Phosphatidylcholine (homo sapiens) + Ceramide (homo sapiens) -> Diacylglycerol (homo sapiens) + Sm (D18:1/18:1), Sphingomyelin in the cytosol. Sphingomyelin Synthase, Formation of Sm (D18:1/18:1), encoded by gp___ONE____ZERO____ZERO____SEVEN____SIX____SIX____SEVEN____ONE____NINE__ or gp___ONE____ZERO____ZERO____SEVEN____SIX____ZERO____NINE____ONE____THREE__.
- Phosphatidylcholine (homo sapiens) + Ceramide (homo sapiens) -> Sm (D18:1/20:1), Sphingomyelin + Diacylglycerol (homo sapiens) in the cytosol. Sphingomyelin Synthase, Formation of Sm (D18:1/20:1), encoded by gp___ONE____ZERO____ZERO____SEVEN____SIX____SIX____SEVEN____ONE____NINE__ or gp___ONE____ZERO____ZERO____SEVEN____SIX____ZERO____NINE____ONE____THREE__.
- Ceramide (homo sapiens) + Phosphatidylcholine (homo sapiens) -> Diacylglycerol (homo sapiens) + Sm (D18:1/20:0), Sphingomyelin in the cytosol. Sphingomyelin Synthase, Formation of Sm (D18:1/20:0), encoded by gp___ONE____ZERO____ZERO____SEVEN____SIX____SIX____SEVEN____ONE____NINE__ or gp___ONE____ZERO____ZERO____SEVEN____SIX____ZERO____NINE____ONE____THREE__.
- H2O + 1D-myo-Inositol 1,3,4-trisphosphate -> Phosphate + 1D-myo-Inositol 3,4-bisphosphate in the cytosol. D-myo-Inositol 1,3,4-trisphosphate 1-phosphohydrolase, encoded by gp___ONE____ZERO____ZERO____SEVEN____FIVE____FIVE____SIX____THREE____NINE__.
- H2O + 1D-myo-Inositol 3,4-bisphosphate -> 1D-myo-Inositol 3-phosphate + Phosphate in the cytosol. D-myo-Inositol-3,4-bisphosphate 4-phosphohydrolase, encoded by gp___ONE____ZERO____ZERO____SEVEN____SIX____SEVEN____TWO____FOUR____FIVE__ or gp___ONE____ZERO____ZERO____SEVEN____SEVEN____ONE____FIVE____EIGHT____NINE__.
- H2O + 1D-myo-Inositol 3-phosphate -> Myo-Inositol + Phosphate in the cytosol. 1D-myo-Inositol 3-phosphate phosphohydrolase, encoded by gp___ONE____ZERO____ZERO____SEVEN____SIX____ZERO____FIVE____TWO____ZERO__ or gp___ONE____ZERO____ZERO____SEVEN____SIX____THREE____ONE____ONE____TWO__.
- H2O + 1-Phosphatidyl-1D-myo-inositol 4-phosphate (Homo sapiens) -> Diacylglycerol (homo sapiens) + 1D-myo-Inositol 1,4-bisphosphate + H+ in the cytosol. Phosphatidylinositol 4-phosphate phospholipase C, encoded by gp___ONE____ZERO____ZERO____SEVEN____FIVE____ONE____NINE____SEVEN____NINE__ or gp___ONE____ZERO____ZERO____SEVEN____FIVE____FOUR____TWO____ONE____SEVEN__ or gp___ONE____ZERO____ZERO____SEVEN____SIX____NINE____ZERO____FIVE____THREE__ or gp___ONE____ZERO____ZERO____SEVEN____FIVE____NINE____SIX____TWO____ZERO__ or gp___ONE____ZERO____ZERO____SEVEN____FIVE____FOUR____ZERO____THREE____ONE__ or gp___ONE____ZERO____ZERO____SEVEN____SIX____ZERO____FOUR____SIX____ZERO__ or gp___ONE____ZERO____ZERO____SEVEN____SEVEN____TWO____FIVE____SIX____ZERO__ or gp___ONE____ZERO____ZERO____SEVEN____SIX____ZERO____ONE____THREE____FOUR__ or gp___ONE____ZERO____ZERO____SEVEN____FIVE____ONE____FIVE____ZERO____NINE__ or gp___ONE____ZERO____ZERO____SEVEN____SIX____THREE____FOUR____FIVE____NINE__ or gp___ONE____ZERO____ZERO____SEVEN____SEVEN____ZERO____NINE____FIVE____SEVEN__ or gp___ONE____ZERO____ZERO____SEVEN____SIX____NINE____SIX____NINE____SEVEN__ or gp___ONE____ZERO____ZERO____SEVEN____FIVE____TWO____FOUR____SEVEN____FIVE__ or gp___ONE____ZERO____ZERO____SEVEN____SIX____ZERO____SEVEN____THREE____ONE__ or gp___ONE____ZERO____ZERO____SEVEN____FIVE____ONE____EIGHT____SEVEN____TWO__.
- ATP + 1-Phosphatidyl-1D-myo-inositol 3-phosphate (Homo sapiens) -> Phosphatidylinositol-3,5-bisphosphate (Homo sapiens) + ADP + H+ in the cytosol. Phosphatidylinositol 3-phosphate 5-kinase, encoded by gp___ONE____ZERO____ZERO____SEVEN____FIVE____THREE____TWO____NINE____EIGHT__ or gp___ONE____ZERO____ZERO____SEVEN____SEVEN____TWO____ONE____SIX____EIGHT__.
- Phosphatidylinositol-3,5-bisphosphate (Homo sapiens) + H2O <-> 1-Phosphatidyl-1D-myo-inositol 5-phosphate (Homo sapiens) + Phosphate in the cytosol. Phosphatidylinositol-3,5-bisphosphate 3-phosphatase, encoded by gp___ONE____ZERO____ZERO____SEVEN____FIVE____ZERO____SEVEN____EIGHT____ONE__ or gp___ONE____ZERO____ZERO____SEVEN____SIX____TWO____THREE____ONE____SIX__.
- ATP + 1-Phosphatidyl-1D-myo-inositol 5-phosphate (Homo sapiens) -> Phosphatidylinositol-3,5-bisphosphate (Homo sapiens) + ADP + H+ in the cytosol. Phosphatidylinositol-5-phosphate 3-kinase, encoded by (gp___ONE____ZERO____ZERO____SIX____EIGHT____NINE____TWO____FIVE____TWO__ and gp___ONE____ZERO____ZERO____SEVEN____FIVE____ZERO____SEVEN____SIX____ONE__) or (gp___ONE____ZERO____ZERO____SEVEN____FIVE____ONE____TWO____TWO____FOUR__ and gp___ONE____ZERO____ZERO____SEVEN____SIX____FIVE____EIGHT____SIX____TWO__) or (gp___ONE____ZERO____ZERO____SEVEN____FIVE____ZERO____SEVEN____SIX____ONE__ and gp___ONE____ZERO____ZERO____SIX____EIGHT____NINE____TWO____FIVE____ONE__) or (gp___ONE____ZERO____ZERO____SEVEN____SIX____NINE____TWO____TWO____FIVE__ and gp___ONE____ZERO____ZERO____SEVEN____FIVE____ZERO____SEVEN____SIX____ONE__) or gp___ONE____ZERO____ZERO____SEVEN____SIX____SEVEN____ONE____ZERO____TWO__ or gp___ONE____ZERO____ZERO____SEVEN____FIVE____SIX____THREE____FIVE____ZERO__ or (gp___ONE____ZERO____ZERO____SEVEN____SIX____NINE____TWO____TWO____FIVE__ and gp___ONE____ZERO____ZERO____SEVEN____SEVEN____ONE____ONE____EIGHT____ONE__) or (gp___ONE____ZERO____ZERO____SIX____EIGHT____NINE____TWO____FIVE____TWO__ and gp___ONE____ZERO____ZERO____SEVEN____SEVEN____ONE____ONE____EIGHT____ONE__) or gp___ONE____ZERO____ZERO____SEVEN____FIVE____FOUR____THREE____TWO____FOUR__ or (gp___ONE____ZERO____ZERO____SEVEN____SEVEN____FOUR____ZERO____SIX____SEVEN__ and gp___ONE____ZERO____ZERO____SIX____EIGHT____NINE____TWO____FIVE____ONE__) or (gp___ONE____ZERO____ZERO____SIX____EIGHT____NINE____TWO____FIVE____TWO__ and gp___ONE____ZERO____ZERO____SEVEN____SEVEN____FOUR____ZERO____SIX____SEVEN__) or (gp___ONE____ZERO____ZERO____SEVEN____SEVEN____ONE____ONE____EIGHT____ONE__ and gp___ONE____ZERO____ZERO____SIX____EIGHT____NINE____TWO____FIVE____ONE__) or gp___ONE____ZERO____ZERO____SEVEN____SIX____FIVE____SEVEN____FOUR____ONE__ or (gp___ONE____ZERO____ZERO____SEVEN____SIX____NINE____TWO____TWO____FIVE__ and gp___ONE____ZERO____ZERO____SEVEN____SEVEN____FOUR____ZERO____SIX____SEVEN__).
- 1-Phosphatidyl-1D-myo-inositol 5-phosphate (Homo sapiens) + ATP -> H+ + ADP + Phosphatidylinositol 4,5-bisphosphate (Homo sapiens) in the cytosol. Phosphatidylinositol-5-phosphate 4-kinase, encoded by gp___ONE____ZERO____ZERO____SEVEN____FIVE____SIX____ZERO____FIVE____FIVE__ or gp___ONE____ZERO____ZERO____SEVEN____SIX____SIX____SIX____SIX____THREE__ or gp___ONE____ZERO____ZERO____SEVEN____SEVEN____ZERO____ONE____THREE____THREE__.
- ATP + Phosphatidylinositol (homo sapiens) -> H+ + ADP + 1-Phosphatidyl-1D-myo-inositol 4-phosphate (Homo sapiens) in the cytosol. Phosphatidylinositol 4-kinase, encoded by gp___ONE____ZERO____ZERO____SEVEN____SEVEN____ZERO____ONE____THREE____THREE__ or gp___ONE____ZERO____ZERO____SEVEN____SIX____SIX____SIX____SIX____THREE__ or gp___ONE____ZERO____ZERO____SEVEN____FIVE____SIX____ZERO____FIVE____FIVE__.
- ATP + Phosphatidylinositol (homo sapiens) -> 1-Phosphatidyl-1D-myo-inositol 5-phosphate (Homo sapiens) + ADP + H+ in the cytosol. Phosphatidylinositol 5-kinase, encoded by gp___ONE____ZERO____ZERO____SEVEN____FIVE____THREE____TWO____NINE____EIGHT__ or gp___ONE____ZERO____ZERO____SEVEN____SEVEN____TWO____ONE____SIX____EIGHT__.
- H2O + Phosphatidylinositol (homo sapiens) -> Diacylglycerol (homo sapiens) + 1D-myo-Inositol 1-phosphate + H+ in the cytosol. Phosphatidylinositol phospholipase C, encoded by gp___ONE____ZERO____ZERO____SEVEN____FIVE____ONE____NINE____SEVEN____NINE__ or gp___ONE____ZERO____ZERO____SEVEN____FIVE____TWO____FOUR____SEVEN____FIVE__ or gp___ONE____ZERO____ZERO____SEVEN____SIX____ZERO____FOUR____SIX____ZERO__ or gp___ONE____ZERO____ZERO____SEVEN____FIVE____NINE____SIX____TWO____ZERO__ or gp___ONE____ZERO____ZERO____SEVEN____FIVE____FOUR____ZERO____THREE____ONE__ or gp___ONE____ZERO____ZERO____SEVEN____FIVE____ONE____EIGHT____SEVEN____TWO__ or gp___ONE____ZERO____ZERO____SEVEN____SIX____NINE____ZERO____FIVE____THREE__ or gp___ONE____ZERO____ZERO____SEVEN____SIX____NINE____SIX____NINE____SEVEN__ or gp___ONE____ZERO____ZERO____SEVEN____FIVE____FOUR____TWO____ONE____SEVEN__ or gp___ONE____ZERO____ZERO____SEVEN____SIX____THREE____FOUR____FIVE____NINE__ or gp___ONE____ZERO____ZERO____SEVEN____SEVEN____ZERO____NINE____FIVE____SEVEN__ or gp___ONE____ZERO____ZERO____SEVEN____SIX____ZERO____ONE____THREE____FOUR__ or gp___ONE____ZERO____ZERO____SEVEN____SEVEN____TWO____FIVE____SIX____ZERO__ or gp___ONE____ZERO____ZERO____SEVEN____SIX____ZERO____SEVEN____THREE____ONE__ or gp___ONE____ZERO____ZERO____SEVEN____FIVE____ONE____FIVE____ZERO____NINE__.
- H2O + 1D-myo-Inositol 1-phosphate -> Myo-Inositol + Phosphate in the cytosol. Myo-inositol 1-phosphatase, encoded by gp___ONE____ZERO____ZERO____SEVEN____SIX____ZERO____FIVE____TWO____ZERO__ or gp___ONE____ZERO____ZERO____SEVEN____SIX____THREE____ONE____ONE____TWO__ or gp___ONE____ZERO____ZERO____SEVEN____SEVEN____ZERO____ONE____ZERO____FOUR__ or gp___ONE____ZERO____ZERO____SEVEN____SIX____TWO____THREE____ONE____SIX__.
- L-Homocysteine + L-Serine -> L-Cystathionine + H2O in the cytosol. Cystathionine beta synthase, encoded by gp___ONE____ZERO____ZERO____SEVEN____SIX____TWO____ONE____FOUR____ONE__.
- L-Cystathionine + H2O -> 2-Oxobutanoate + L-Cysteine + Ammonium in the cytosol. Cystathionine g lyase, encoded by gp___ONE____ZERO____ZERO____SEVEN____FIVE____TWO____ONE____TWO____SEVEN__.
- 2 Hydroxybutyrate + NAD+ <-> 2-Oxobutanoate + NADH + H+ in the cytosol. 2 HydroxybutyrateNAD oxidoreductase, encoded by gp___ONE____ZERO____ZERO____SEVEN____SEVEN____ZERO____EIGHT____TWO____ONE__ or gp___ONE____ZERO____ZERO____SEVEN____FIVE____ONE____SIX____SEVEN____TWO__ or gp___ONE____ZERO____ZERO____SEVEN____FIVE____ONE____NINE____FIVE____NINE__ or (gp___ONE____ZERO____ZERO____SIX____EIGHT____NINE____ZERO____SIX____FOUR__ and gp___ONE____ZERO____ZERO____SEVEN____SEVEN____ZERO____THREE____FOUR____SEVEN__) or gp___ONE____ZERO____ZERO____SIX____EIGHT____NINE____ZERO____SIX____FOUR__ or gp___ONE____ZERO____ZERO____SEVEN____SEVEN____ZERO____THREE____FOUR____SEVEN__.
- ATP + L-Cysteine + L-Glutamate -> ADP + Gamma-L-Glutamyl-L-cysteine + H+ + Phosphate in the cytosol. Gamma-glutamylcysteine synthetase, encoded by gp___ONE____ZERO____ZERO____SEVEN____FIVE____TWO____ZERO____ONE____NINE__ or gp___ONE____ZERO____ZERO____SEVEN____FIVE____ZERO____FIVE____THREE____ZERO__.
- ATP + Gamma-L-Glutamyl-L-cysteine + Glycine -> ADP + Reduced glutathione + H+ + Phosphate in the cytosol. Glutathione synthetase, encoded by gp___ONE____ZERO____ZERO____SEVEN____FIVE____THREE____TWO____ZERO____ZERO__.
- Formaldehyde + Reduced glutathione + NAD+ <-> S-Formylglutathione + NADH + H+ in the cytosol. Formaldehyde dehydrogenase, encoded by gp___ONE____ZERO____ZERO____SEVEN____SIX____SEVEN____NINE____TWO____NINE__.
- S-Formylglutathione + H2O -> Formate + Reduced glutathione + H+ in the cytosol. S-Formylglutathione hydralase, encoded by gp___ONE____ZERO____ZERO____SEVEN____SEVEN____FOUR____SEVEN____NINE____NINE__.
- NAD+ + Formate -> NADH + CO2 in the cytosol. Formate dehydrogenase, encoded by gp___ONE____ZERO____ZERO____SEVEN____SIX____TWO____ZERO____EIGHT____NINE__.
- Formate + ATP + 5,6,7,8-Tetrahydrofolate -> 10-Formyltetrahydrofolate + ADP + Phosphate in the cytosol. Formate-tetrahydrofolate ligase, encoded by gp___ONE____ZERO____ZERO____SEVEN____SIX____THREE____EIGHT____SIX____TWO__.
- 10-Formyltetrahydrofolate + 5-Amino-1-(5-Phospho-D-ribosyl)imidazole-4-carboxamide <-> 5-Formamido-1-(5-phospho-D-ribosyl)imidazole-4-carboxamide + 5,6,7,8-Tetrahydrofolate in the cytosol. Phosphoribosylaminoimidazolecarboxamide formyltransferase, encoded by gp___ONE____ZERO____ZERO____SEVEN____FIVE____ZERO____EIGHT____NINE____FIVE__.
- H2O + IMP <-> 5-Formamido-1-(5-phospho-D-ribosyl)imidazole-4-carboxamide in the cytosol. IMP cyclohydrolase, encoded by gp___ONE____ZERO____ZERO____SEVEN____FIVE____ZERO____EIGHT____NINE____FIVE__.
- NADPH + 7,8-Dihydrofolate + H+ <-> NADP+ + 5,6,7,8-Tetrahydrofolate in the cytosol. Dihydrofolate reductase, encoded by gp___ONE____ZERO____ZERO____SIX____EIGHT____NINE____ZERO____TWO____EIGHT__.
- 5,6,7,8-Tetrahydrofolate + ATP + 4 L-Glutamate -> ADP + Pentaglutamyl folate (THF) + 3 H2O + H+ + Phosphate in the cytosol. Folylpolyglutamate Synthetase, encoded by gp___ONE____ZERO____ZERO____SIX____EIGHT____NINE____ZERO____TWO____TWO__.
- ATP + Pentaglutamyl folate (THF) + L-Glutamate -> ADP + Hexaglutamyl folate (THF) + H+ + Phosphate in the cytosol. Folylpolyglutamate synthetase, encoded by gp___ONE____ZERO____ZERO____SIX____EIGHT____NINE____ZERO____TWO____TWO__.
- Hexaglutamyl folate (THF) + ATP + L-Glutamate -> Heptaglutamyl folate (THF) + ADP + H+ + Phosphate in the cytosol. Folylpolyglutamate synthetase, encoded by gp___ONE____ZERO____ZERO____SIX____EIGHT____NINE____ZERO____TWO____TWO__.
- Heptaglutamyl folate (THF) + 6 H2O -> 6 L-Glutamate + 5,6,7,8-Tetrahydrofolate in the cytosol. Gamma-Glutamyl Hydrolase, encoded by gp___ONE____ZERO____ZERO____SEVEN____FIVE____ONE____FIVE____EIGHT____ONE__.
- ATP + 7,8-Dihydrofolate + 4 L-Glutamate -> ADP + Pentaglutamyl folate (DHF) + 3 H2O + H+ + Phosphate in the cytosol. Folylpolyglutamate Synthetase (Dhf), encoded by gp___ONE____ZERO____ZERO____SIX____EIGHT____NINE____ZERO____TWO____TWO__.
- Pentaglutamyl folate (DHF) + ATP + L-Glutamate -> Haxglutamyl folate (DHF) + ADP + H+ + Phosphate in the cytosol. Folylpolyglutamate  synthetase (DHF), encoded by gp___ONE____ZERO____ZERO____SIX____EIGHT____NINE____ZERO____TWO____TWO__.
- ATP + Haxglutamyl folate (DHF) + L-Glutamate -> Heptaglutamyl folate (DHF) + ADP + H+ + Phosphate in the cytosol. Folylpolyglutamate synthetase (DHF), encoded by gp___ONE____ZERO____ZERO____SIX____EIGHT____NINE____ZERO____TWO____TWO__.
- 4 L-Glutamate + 10-Formyltetrahydrofolate + ATP -> ADP + 10-formyltetrahydrofolate-[Glu](5) + 3 H2O + H+ + Phosphate in the cytosol. Folylpolyglutamate Synthetase (10Fthf), encoded by gp___ONE____ZERO____ZERO____SIX____EIGHT____NINE____ZERO____TWO____TWO__.
- 10-formyltetrahydrofolate-[Glu](5) + ATP + L-Glutamate -> 10-formyltetrahydrofolate-[Glu](6) + ADP + H+ + Phosphate in the cytosol. Folylpolyglutamate synthetase (10fthf), encoded by gp___ONE____ZERO____ZERO____SIX____EIGHT____NINE____ZERO____TWO____TWO__.
- ATP + 10-formyltetrahydrofolate-[Glu](6) + L-Glutamate -> ADP + 10-formyltetrahydrofolate-[Glu](7) + H+ + Phosphate in the cytosol. Folylpolyglutamate synthetase (10fthf), encoded by gp___ONE____ZERO____ZERO____SIX____EIGHT____NINE____ZERO____TWO____TWO__.
- ATP + L-Glutamate + Ammonium -> ADP + L-Glutamine + H+ + Phosphate in the cytosol. Glutamine synthetase, encoded by gp___ONE____ZERO____ZERO____SIX____EIGHT____NINE____THREE____THREE____SEVEN__ or gp___ONE____ZERO____ZERO____SEVEN____SIX____FOUR____THREE____SIX____SEVEN__.
- L-Aspartate + ATP + L-Glutamine + H2O -> H+ + AMP + L-Asparagine + L-Glutamate + Diphosphate in the cytosol. Asparagine synthase (glutamine-hydrolysing), encoded by gp___ONE____ZERO____ZERO____SEVEN____SIX____ZERO____TWO____TWO____FIVE__.
- L-Asparagine + H2O -> L-Aspartate + Ammonium in the cytosol. L-asparaginase, encoded by gp___ONE____ZERO____ZERO____SEVEN____FIVE____ZERO____SIX____FIVE____FIVE__.
- L-Aspartate + GTP + IMP -> N6-(1,2-Dicarboxyethyl)-AMP + GDP + 2 H+ + Phosphate in the cytosol. Adenylosuccinate synthase, encoded by gp___ONE____ZERO____ZERO____SEVEN____SIX____SEVEN____ZERO____EIGHT____THREE__ or gp___ONE____ZERO____ZERO____SEVEN____FIVE____ONE____EIGHT____TWO____FIVE__.
- N6-(1,2-Dicarboxyethyl)-AMP -> AMP + Fumarate in the cytosol. Adenylsuccinate lyase, encoded by gp___ONE____ZERO____ZERO____SIX____EIGHT____NINE____ZERO____SIX____ZERO__.
- N(omega)-(L-Arginino)succinate <-> L-Arginine + Fumarate in the cytosol. Argininosuccinate lyase, encoded by gp___ONE____ZERO____ZERO____SEVEN____FIVE____SIX____SIX____EIGHT____SEVEN__.
- L-Arginine + H2O -> Ornithine + Urea in the cytosol. Arginase, encoded by gp___ONE____ZERO____ZERO____SEVEN____FIVE____ZERO____SEVEN____TWO____SEVEN__ or gp___ONE____ZERO____ZERO____SEVEN____SIX____ZERO____FOUR____FIVE____NINE__.
- Hydrogen peroxide + Urate <-> 2 H+ + Alloxan + Urea in the cytosol. Peroxidase, encoded by gp___ONE____ZERO____ZERO____SEVEN____SEVEN____FOUR____SIX____SIX____EIGHT__ or gp___ONE____ZERO____ZERO____SEVEN____FIVE____FOUR____EIGHT____SIX____SEVEN__.
- L-Arginine + Glycine <-> Guanidinoacetate + Ornithine in the cytosol. Glycine amidinotransferase (c), encoded by gp___ONE____ZERO____ZERO____SEVEN____SEVEN____ONE____SEVEN____EIGHT____THREE__.
- H+ + Ornithine -> CO2 + Putrescine in the cytosol. Ornithine Decarboxylase, encoded by gp___ONE____ZERO____ZERO____SEVEN____FIVE____ONE____NINE____SIX____ZERO__.
- Acetyl-CoA + Putrescine -> N Acetylputrescine + CoA + H+ in the cytosol. Putrescine acetyltransferase, encoded by gp___ONE____ZERO____ZERO____SIX____EIGHT____NINE____FOUR____TWO____SEVEN__ or gp___ONE____ZERO____ZERO____SEVEN____FIVE____SEVEN____SIX____SIX____FIVE__.
- H2O + N Acetylputrescine + O2 -> Hydrogen peroxide + N4 Acetylaminobutanal + Ammonium in the cytosol. N acetylputrescine oxygen oxireductase  deaminating, encoded by gp___ONE____ZERO____ZERO____SEVEN____SIX____ZERO____EIGHT____ONE____FIVE__ or gp___ONE____ZERO____ZERO____SEVEN____FIVE____NINE____SIX____FOUR____EIGHT__.
- H2O + N4 Acetylaminobutanal + NAD+ -> 4 Acetamidobutanoate + NADH + 2 H+ in the cytosol. N4 AcetylaminobutanalNAD oxidoreductase, encoded by gp___ONE____ZERO____ZERO____SEVEN____SEVEN____TWO____THREE____ZERO____FOUR__ or gp___ONE____ZERO____ZERO____SEVEN____FIVE____SIX____FIVE____ZERO____NINE__ or (gp___ONE____ZERO____ZERO____SEVEN____SIX____EIGHT____THREE____SIX____SEVEN__ and gp___ONE____ZERO____ZERO____SEVEN____SIX____EIGHT____SIX____FIVE____FOUR__) or gp___ONE____ZERO____ZERO____SEVEN____FIVE____SEVEN____SIX____FIVE____EIGHT__ or gp___ONE____ZERO____ZERO____SEVEN____FIVE____EIGHT____NINE____FIVE____ONE__.
- H2O + O2 + Putrescine -> 4-Aminobutanal + Hydrogen peroxide + Ammonium in the cytosol. Putrescine:oxygen oxidoreductase (deaminating), encoded by gp___ONE____ZERO____ZERO____SEVEN____SEVEN____ONE____THREE____EIGHT____TWO__ or gp___ONE____ZERO____ZERO____SEVEN____SIX____TWO____SIX____THREE____FIVE__ or gp___ONE____ZERO____ZERO____SEVEN____SIX____TWO____NINE____TWO____SIX__.
- H2O + 4-Aminobutanal + NAD+ -> 4-Aminobutanoate + 2 H+ + NADH in the cytosol. Aminobutyraldehyde dehydrogenase, encoded by gp___ONE____ZERO____ZERO____SEVEN____FIVE____EIGHT____NINE____FIVE____ONE__.
- 4-Aminobutanoate + L-Histidine + ATP -> Homocarnosine + 2 H+ + Diphosphate + AMP in the cytosol. L-Histidine:4-Aminobutanoate Ligase (AMP-Forming), encoded by gp___ONE____ZERO____ZERO____SEVEN____SIX____FIVE____ZERO____SEVEN____SEVEN__.
- L-Arginine + NADPH + H+ + O2 -> H2O + NADP+ + N-(omega)-Hydroxyarginine in the cytosol. L-Arginine,NADPH:oxygen oxidoreductase (N-(omega)-hydroxyarginine-forming), encoded by gp___ONE____ZERO____ZERO____SEVEN____SIX____NINE____NINE____SIX____ONE__ or gp___ONE____ZERO____ZERO____SEVEN____FIVE____EIGHT____ONE____TWO____SEVEN__ or gp___ONE____ZERO____ZERO____SEVEN____SIX____ZERO____ZERO____SIX____TWO__.
- NADPH + N-(omega)-Hydroxyarginine + O2 -> NADP+ + L-Citrulline + H2O + H+ + Nitric oxide in the cytosol. Nitric Oxide Synthase (No Forming), encoded by gp___ONE____ZERO____ZERO____SEVEN____SIX____NINE____NINE____SIX____ONE__ or gp___ONE____ZERO____ZERO____SEVEN____FIVE____EIGHT____ONE____TWO____SEVEN__ or gp___ONE____ZERO____ZERO____SEVEN____SIX____ZERO____ZERO____SIX____TWO__.
- L-Aspartate + ATP + L-Citrulline -> AMP + N(omega)-(L-Arginino)succinate + H+ + Diphosphate in the cytosol. Argininosuccinate synthase, encoded by gp___ONE____ZERO____ZERO____SEVEN____SIX____TWO____TWO____SEVEN____FOUR__.
- L-Arginine + 2 NADPH + 2 O2 -> L-Citrulline + 2 H2O + 2 NADP+ + Nitric oxide in the cytosol. L-Arginine, NADPH:Oxygen Oxidoreductase (Nitric-Oxide-Forming), encoded by gp___ONE____ZERO____ZERO____SEVEN____SIX____ZERO____ZERO____SIX____TWO__ or gp___ONE____ZERO____ZERO____SEVEN____FIVE____EIGHT____ONE____TWO____SEVEN__ or gp___ONE____ZERO____ZERO____SEVEN____SIX____NINE____NINE____SIX____ONE__.